Transport, Inner Membrane in Escherichia coli str. K-12 substr. MG1655 (part 1 of 3)
Subsystem of iJO1366 (dn8-bit/Muacc), a genome-scale metabolic model of Escherichia coli str. K-12 substr. MG1655. It holds 332 reactions and 248 genes.

1. phosphatidylethanolamine transport via ABC system (n-C14:1, periplasm) (PE141abcpp)
   ATP [cytoplasm] + phosphatidylethanolamine (ditetradec-7-enoyl, n-C14:1) [cytoplasm] + H2O [cytoplasm] -> H+ [cytoplasm] + Phosphate [cytoplasm] + phosphatidylethanolamine (ditetradec-7-enoyl, n-C14:1) [periplasm] + ADP [cytoplasm]
   Genes: msbA [b0914]

2. xanthine reversible transport (periplasm) (XANtpp)
   Xanthine [periplasm] <-> Xanthine [cytoplasm]

3. Adenosylcobalamin transport via ABC system (periplasm) (ADOCBLabcpp)
   ATP [cytoplasm] + H2O [cytoplasm] + Adenosylcobalamin [periplasm] -> H+ [cytoplasm] + Phosphate [cytoplasm] + ADP [cytoplasm] + Adenosylcobalamin [cytoplasm]
   Genes: (btuC [b1711] and btuD [b1709]) and btuF [b0158]

4. phosphatidylglycerophosphate transport via ABC system (n-C12:0, periplasm) (PGP120abcpp)
   ATP [cytoplasm] + Phosphatidylglycerophosphate (didodecanoyl, n-C12:0) [cytoplasm] + H2O [cytoplasm] -> H+ [cytoplasm] + Phosphatidylglycerophosphate (didodecanoyl, n-C12:0) [periplasm] + Phosphate [cytoplasm] + ADP [cytoplasm]
   Genes: msbA [b0914]

5. L-rhamnose transport via proton symport (periplasm) (RMNtpp)
   L-Rhamnose [periplasm] + H+ [periplasm] -> L-Rhamnose [cytoplasm] + H+ [cytoplasm]
   Genes: rhaT [b3907]

6. D-serine transport in via proton symport (periplasm) (DSERt2pp)
   D-Serine [periplasm] + H+ [periplasm] -> H+ [cytoplasm] + D-Serine [cytoplasm]
   Genes: cycA [b4208]

7. 2-Acyl-sn-glycero-3-phosphoethanolamine (n-C12:0) transporter via facilitated diffusion (periplasm) (2AGPE120tipp)
   2-Acyl-sn-glycero-3-phosphoethanolamine (n-C12:0) [periplasm] -> 2-Acyl-sn-glycero-3-phosphoethanolamine (n-C12:0) [cytoplasm]
   Genes: lplT [b2835]

8. cytidine transport in via proton symport (periplasm) (CYTDt2pp)
   Cytidine [periplasm] + H+ [periplasm] -> H+ [cytoplasm] + Cytidine [cytoplasm]
   Genes: nupC [b2393] or nupG [b2964]

9. cytidine transport in via proton symport, reversible (periplasm) (CYTDt2rpp)
   Cytidine [periplasm] + H+ [periplasm] <-> H+ [cytoplasm] + Cytidine [cytoplasm]
   Genes: xapB [b2406]

10. glycolate transport via proton symport, reversible (periplasm) (GLYCLTt2rpp)
   Glycolate [periplasm] + H+ [periplasm] <-> H+ [cytoplasm] + Glycolate [cytoplasm]
   Genes: lldP [b3603] or glcA [b2975]

11. L-Cysteinylglycine (Cys-Gly) transport via ABC system (periplasm) (CGLYabcpp)
   ATP [cytoplasm] + H2O [cytoplasm] + Cys-Gly [periplasm] -> H+ [cytoplasm] + Phosphate [cytoplasm] + ADP [cytoplasm] + Cys-Gly [cytoplasm]
   Genes: (((dppA [b3544] and dppB [b3543]) and dppC [b3542]) and dppD [b3541]) and dppF [b3540]

12. L-lactate reversible transport via proton symport (periplasm) (L-LACt2rpp)
   L-Lactate [periplasm] + H+ [periplasm] <-> L-Lactate [cytoplasm] + H+ [cytoplasm]
   Genes: lldP [b3603] or glcA [b2975]

13. L-alanyl-L-glutamate transport in via proton symport (periplasm) (LALALGLUtpp)
   L-alanine-L-glutamate [periplasm] + H+ [periplasm] -> H+ [cytoplasm] + L-alanine-L-glutamate [cytoplasm]
   Genes: ((dtpA [b1634] or dtpB [b3496]) or dtpC [b4130]) or dtpD [b0709]

14. 1,4-alpha-D-glucan transport via ABC system (periplasm) (14GLUCANabcpp)
   1,4-alpha-D-glucan [periplasm] + ATP [cytoplasm] + H2O [cytoplasm] -> H+ [cytoplasm] + Phosphate [cytoplasm] + 1,4-alpha-D-glucan [cytoplasm] + ADP [cytoplasm]
   Genes: ((malE [b4034] and malF [b4033]) and malG [b4032]) and malK [b4035]

15. uracil transport in via proton symport, reversible (periplasm) (URAt2rpp)
   Uracil [periplasm] + H+ [periplasm] <-> H+ [cytoplasm] + Uracil [cytoplasm]
   Genes: rutG [b1006]

16. L-valine transport via ABC system (periplasm) (VALabcpp)
   ATP [cytoplasm] + H2O [cytoplasm] + L-Valine [periplasm] -> H+ [cytoplasm] + L-Valine [cytoplasm] + Phosphate [cytoplasm] + ADP [cytoplasm]
   Genes: (((livF [b3454] and livG [b3455]) and livH [b3457]) and livJ [b3460]) and livM [b3456]

17. L-valine reversible transport via proton symport (periplasm) (VALt2rpp)
   L-Valine [periplasm] + H+ [periplasm] <-> H+ [cytoplasm] + L-Valine [cytoplasm]
   Genes: brnQ [b0401] or (ygaH [b2683] and ygaZ [b2682])

18. 2-Acyl-sn-glycero-3-phosphoethanolamine (n-C18:1) transporter via facilitated diffusion (periplasm) (2AGPE181tipp)
   2-Acyl-sn-glycero-3-phosphoethanolamine (n-C18:1) [periplasm] -> 2-Acyl-sn-glycero-3-phosphoethanolamine (n-C18:1) [cytoplasm]
   Genes: lplT [b2835]

19. ethanolamine transport in via proton symport (ETHAt2pp)
   Ethanolamine [periplasm] + H+ [periplasm] -> H+ [cytoplasm] + Ethanolamine [cytoplasm]

20. L-Prolinylglycine (Pro-Gly) transport via ABC system (periplasm) (PROGLYabcpp)
   L-Prolinylglycine [periplasm] + ATP [cytoplasm] + H2O [cytoplasm] -> H+ [cytoplasm] + L-Prolinylglycine [cytoplasm] + Phosphate [cytoplasm] + ADP [cytoplasm]
   Genes: (((dppA [b3544] and dppB [b3543]) and dppC [b3542]) and dppD [b3541]) and dppF [b3540]

21. phosphatidylglycerol transport via ABC system (n-C14:0, periplasm) (PG140abcpp)
   Phosphatidylglycerol (ditetradecanoyl, n-C14:0) [cytoplasm] + ATP [cytoplasm] + H2O [cytoplasm] -> H+ [cytoplasm] + Phosphatidylglycerol (ditetradecanoyl, n-C14:0) [periplasm] + Phosphate [cytoplasm] + ADP [cytoplasm]
   Genes: msbA [b0914]

22. phosphatidylglycerol transport via ABC system (n-C18:1, periplasm) (PG181abcpp)
   ATP [cytoplasm] + H2O [cytoplasm] + Phosphatidylglycerol (dioctadec-11-enoyl, n-C18:1) [cytoplasm] -> H+ [cytoplasm] + Phosphate [cytoplasm] + Phosphatidylglycerol (dioctadec-11-enoyl, n-C18:1) [periplasm] + ADP [cytoplasm]
   Genes: msbA [b0914]

23. Hypoxanthine transport (periplasm) (HYXNtpp)
   Hypoxanthine [periplasm] <-> Hypoxanthine [cytoplasm]

24. Fructose transport via PEP:Pyr PTS (f6p generating) (periplasm) (FRUpts2pp)
   D-Fructose [periplasm] + Phosphoenolpyruvate [cytoplasm] -> D-Fructose 6-phosphate [cytoplasm] + Pyruvate [cytoplasm]
   Genes: (((manX [b1817] and manY [b1818]) and manZ [b1819]) and ptsH [b2415]) and ptsI [b2416]

25. pyruvate reversible transport via proton symport (periplasm) (PYRt2rpp)
   Pyruvate [periplasm] + H+ [periplasm] <-> H+ [cytoplasm] + Pyruvate [cytoplasm]

26. L-methionine R-oxide transport via ABC system (periplasm) (METSOX2abcpp)
   L-methionine-R-sulfoxide [periplasm] + ATP [cytoplasm] + H2O [cytoplasm] -> H+ [cytoplasm] + L-methionine-R-sulfoxide [cytoplasm] + Phosphate [cytoplasm] + ADP [cytoplasm]

27. phosphatidate transport via ABC system (n-C18:1, periplasm) (PA181abcpp)
   ATP [cytoplasm] + H2O [cytoplasm] + 1,2-dioctadec-11-enoyl-sn-glycerol 3-phosphate [cytoplasm] -> H+ [cytoplasm] + 1,2-dioctadec-11-enoyl-sn-glycerol 3-phosphate [periplasm] + Phosphate [cytoplasm] + ADP [cytoplasm]
   Genes: msbA [b0914]

28. Na+/glutamate symport (periplasm) (GLUt4pp)
   Sodium [periplasm] + L-Glutamate [periplasm] -> Sodium [cytoplasm] + L-Glutamate [cytoplasm]
   Genes: gltS [b3653]

29. 4-aminobutyrate/glutamate antiport (periplasm) (GLUABUTt7pp)
   L-Glutamate [periplasm] + 4-Aminobutanoate [cytoplasm] <-> 4-Aminobutanoate [periplasm] + L-Glutamate [cytoplasm]
   Genes: gadC [b1492]

30. 4-aminobutyrate transport in via proton symport (periplasm) (ABUTt2pp)
   4-Aminobutanoate [periplasm] + H+ [periplasm] -> H+ [cytoplasm] + 4-Aminobutanoate [cytoplasm]
   Genes: gabP [b2663]

31. L-glutamate transport via proton symport, reversible (periplasm) (GLUt2rpp)
   L-Glutamate [periplasm] + H+ [periplasm] <-> H+ [cytoplasm] + L-Glutamate [cytoplasm]
   Genes: gltP [b4077]

32. ethanesulfonate transport via ABC system (periplasm) (ETHSO3abcpp)
   ethanesulfonate [periplasm] + ATP [cytoplasm] + H2O [cytoplasm] -> ethanesulfonate [cytoplasm] + H+ [cytoplasm] + Phosphate [cytoplasm] + ADP [cytoplasm]
   Genes: (ssuA [b0936] and ssuB [b0933]) and ssuC [b0934]

33. 1,2 diacylglycerol transport via flipping (periplasm to cytoplasm, n-C16:1) (12DGR161tipp)
   1,2-Diacyl-sn-glycerol (dihexadec-9-enoyl, n-C16:1) [periplasm] -> 1,2-Diacyl-sn-glycerol (dihexadec-9-enoyl, n-C16:1) [cytoplasm]

34. 2-Acyl-sn-glycero-3-phosphatidate (n-C14:1) transporter via facilitated diffusion (periplasm) (2AGPA141tipp)
   2-tetradec-7-enoyl-sn-glycerol 3-phosphate [periplasm] -> 2-tetradec-7-enoyl-sn-glycerol 3-phosphate [cytoplasm]
   Genes: lplT [b2835]

35. 2-Acyl-sn-glycero-3-phosphoglycerol (n-C14:1) transporter via facilitated diffusion (periplasm) (2AGPG141tipp)
   2-Acyl-sn-glycero-3-phosphoglycerol (n-C14:1) [periplasm] -> 2-Acyl-sn-glycero-3-phosphoglycerol (n-C14:1) [cytoplasm]
   Genes: lplT [b2835]

36. L-xylulose transport in via proton symport (periplasm) (XYLUt2pp)
   L-Xylulose [periplasm] + H+ [periplasm] -> H+ [cytoplasm] + L-Xylulose [cytoplasm]
   Genes: (yiaM [b3577] and yiaN [b3578]) and yiaO [b3579]

37. Na+/Propionate symporter (periplasm) (PPAt4pp)
   Sodium [periplasm] + Propionate (n-C3:0) [periplasm] -> Sodium [cytoplasm] + Propionate (n-C3:0) [cytoplasm]
   Genes: putP [b1015]

38. 2-Acyl-sn-glycero-3-phosphatidate (n-C16:1) transporter via facilitated diffusion (periplasm) (2AGPA161tipp)
   2-hexadec-9-enoyl-sn-glycerol 3-phosphate [periplasm] -> 2-hexadec-9-enoyl-sn-glycerol 3-phosphate [cytoplasm]
   Genes: lplT [b2835]

39. hydrogen transport diffusion (periplasm) (H2tpp)
   H2 [periplasm] <-> H2 [cytoplasm]
   Genes: none (spontaneous)

40. N-acetylneuraminate proton symport (periplasm) (ACNAMt2pp)
   N-Acetylneuraminate [periplasm] + H+ [periplasm] -> H+ [cytoplasm] + N-Acetylneuraminate [cytoplasm]
   Genes: nanT [b3224]

41. L-aspartate transport in via proton symport (periplasm) (ASPt2pp)
   L-Aspartate [periplasm] + H+ [periplasm] -> H+ [cytoplasm] + L-Aspartate [cytoplasm]
   Genes: gltP [b4077]

42. succinate:aspartate antiporter (periplasm) (SUCASPtpp)
   L-Aspartate [periplasm] + Succinate [cytoplasm] <-> Succinate [periplasm] + L-Aspartate [cytoplasm]
   Genes: (dcuA [b4138] or dcuB [b4123]) or dcuC [b0621] Closed in the default model.

43. L-aspartate transport in via proton symport (periplasm) reversible (ASPt2rpp)
   L-Aspartate [periplasm] + H+ [periplasm] <-> H+ [cytoplasm] + L-Aspartate [cytoplasm]

44. succinate:fumarate antiporter (periplasm) (SUCFUMtpp)
   Fumarate [periplasm] + Succinate [cytoplasm] <-> Fumarate [cytoplasm] + Succinate [periplasm]
   Genes: (dcuB [b4123] or dcuC [b0621]) or dcuA [b4138] Closed in the default model.

45. Succintate transport via proton symport (3 H) (periplasm) (SUCCt2_3pp)
   Succinate [periplasm] + 3 H+ [periplasm] -> 3 H+ [cytoplasm] + Succinate [cytoplasm]
   Genes: dcuB [b4123] or dcuA [b4138]

46. succinate:malate antiporter (periplasm) (SUCMALtpp)
   L-Malate [periplasm] + Succinate [cytoplasm] <-> Succinate [periplasm] + L-Malate [cytoplasm]
   Genes: (dcuA [b4138] or dcuB [b4123]) or dcuC [b0621] Closed in the default model.

47. L-malate transport out via proton antiport (periplasm) (MALt3pp)
   L-Malate [cytoplasm] + H+ [periplasm] -> L-Malate [periplasm] + H+ [cytoplasm]

48. Malate transport via proton symport (3 H) (periplasm) (MALt2_3pp)
   L-Malate [periplasm] + 3 H+ [periplasm] -> 3 H+ [cytoplasm] + L-Malate [cytoplasm]
   Genes: dcuB [b4123] or dcuA [b4138]

49. Malate transport via proton symport (2 H) (periplasm) (MALt2_2pp)
   L-Malate [periplasm] + 2 H+ [periplasm] -> 2 H+ [cytoplasm] + L-Malate [cytoplasm]
   Genes: dctA [b3528]

50. succinate transport via proton symport (2 H) (periplasm) (SUCCt2_2pp)
   Succinate [periplasm] + 2 H+ [periplasm] -> 2 H+ [cytoplasm] + Succinate [cytoplasm]
   Genes: dctA [b3528]

51. succinate:D-tartrate antiporter (periplasm) (SUCTARTtpp)
   D-tartrate [periplasm] + Succinate [cytoplasm] <-> Succinate [periplasm] + D-tartrate [cytoplasm]
   Genes: dcuB [b4123] Closed in the default model.

52. Tartrate/succinate antiporter (periplasm) (TARTRt7pp)
   Succinate [cytoplasm] + L-tartrate [periplasm] <-> L-tartrate [cytoplasm] + Succinate [periplasm]
   Genes: ttdT [b3063]

53. Citrate transport via succinate antiport (periplasm) (CITt7pp)
   Citrate [periplasm] + Succinate [cytoplasm] -> Citrate [cytoplasm] + Succinate [periplasm]
   Genes: citT [b0612]

54. citrate transport out via proton antiport (periplasm) (CITt3pp)
   Citrate [cytoplasm] + H+ [periplasm] -> H+ [cytoplasm] + Citrate [periplasm]

55. succinate transport out via proton antiport (periplasm) (SUCCt3pp)
   H+ [periplasm] + Succinate [cytoplasm] -> Succinate [periplasm] + H+ [cytoplasm]

56. 2-Acyl-sn-glycero-3-phosphoethanolamine (n-C14:0) transporter via facilitated diffusion (periplasm) (2AGPE140tipp)
   2-Acyl-sn-glycero-3-phosphoethanolamine (n-C14:0) [periplasm] -> 2-Acyl-sn-glycero-3-phosphoethanolamine (n-C14:0) [cytoplasm]
   Genes: lplT [b2835]

57. Cyanate transport via proton symport (periplasm) (CYNTt2pp)
   Cyanate [periplasm] + H+ [periplasm] -> H+ [cytoplasm] + Cyanate [cytoplasm]
   Genes: cynX [b0341]

58. phosphatidylglycerol transport via ABC system (n-C12:0, periplasm) (PG120abcpp)
   ATP [cytoplasm] + Phosphatidylglycerol (didodecanoyl, n-C12:0) [cytoplasm] + H2O [cytoplasm] -> H+ [cytoplasm] + Phosphate [cytoplasm] + Phosphatidylglycerol (didodecanoyl, n-C12:0) [periplasm] + ADP [cytoplasm]
   Genes: msbA [b0914]

59. L-alanine transport in via proton symport (periplasm) (ALAt2pp)
   L-Alanine [periplasm] + H+ [periplasm] -> H+ [cytoplasm] + L-Alanine [cytoplasm]
   Genes: cycA [b4208]

60. L-alanine reversible transport via proton symport (periplasm) (ALAt2rpp)
   L-Alanine [periplasm] + H+ [periplasm] <-> H+ [cytoplasm] + L-Alanine [cytoplasm]

61. sn-Glycerol 3-phosphate transport via ABC system (periplasm) (GLYC3Pabcpp), EC 3.6.3.20
   Glycerol 3-phosphate [periplasm] + ATP [cytoplasm] + H2O [cytoplasm] -> H+ [cytoplasm] + Phosphate [cytoplasm] + ADP [cytoplasm] + Glycerol 3-phosphate [cytoplasm]
   Genes: ((ugpA [b3452] and ugpB [b3453]) and ugpC [b3450]) and ugpE [b3451]

62. Lipoate transport via proton symport (periplasm) (LIPOt2pp)
   Lipoate [periplasm] + H+ [periplasm] -> H+ [cytoplasm] + Lipoate [cytoplasm]

63. maltohexaose transport via ABC system (periplasm) (MALTHXabcpp)
   ATP [cytoplasm] + Maltohexaose [periplasm] + H2O [cytoplasm] -> H+ [cytoplasm] + Maltohexaose [cytoplasm] + Phosphate [cytoplasm] + ADP [cytoplasm]
   Genes: ((malE [b4034] and malF [b4033]) and malG [b4032]) and malK [b4035]

64. D-galactarte transport via proton symport, reversible (periplasm) (GALCTt2rpp)
   D-Galactarate [periplasm] + H+ [periplasm] <-> H+ [cytoplasm] + D-Galactarate [cytoplasm]
   Genes: gudP [b2789] or garP [b3127]

65. adenine transport via proton symport (reversible) (periplasm) (ADEt2rpp)
   Adenine [periplasm] + H+ [periplasm] <-> H+ [cytoplasm] + Adenine [cytoplasm]
   Genes: xanP [b3654] or adeP [b3714]

66. phosphatidylethanolamine transport via ABC system (n-C18:0, periplasm) (PE180abcpp)
   phosphatidylethanolamine (dioctadecanoyl, n-C18:0) [cytoplasm] + ATP [cytoplasm] + H2O [cytoplasm] -> H+ [cytoplasm] + phosphatidylethanolamine (dioctadecanoyl, n-C18:0) [periplasm] + Phosphate [cytoplasm] + ADP [cytoplasm]
   Genes: msbA [b0914]

67. L-alanine transport via ABC system (periplasm) (ALAabcpp)
   ATP [cytoplasm] + L-Alanine [periplasm] + H2O [cytoplasm] -> H+ [cytoplasm] + Phosphate [cytoplasm] + ADP [cytoplasm] + L-Alanine [cytoplasm]
   Genes: (((livF [b3454] and livG [b3455]) and livH [b3457]) and livJ [b3460]) and livM [b3456]

68. N-acetyl-D-mannosamine transport via PTS  (periplasm) (ACMANAptspp)
   Phosphoenolpyruvate [cytoplasm] + N-Acetyl-D-mannosamine [periplasm] -> Pyruvate [cytoplasm] + N-Acetyl-D-mannosamine 6-phosphate [cytoplasm]
   Genes: (((manX [b1817] and manY [b1818]) and manZ [b1819]) and ptsH [b2415]) and ptsI [b2416]

69. M-diaminopimelic acid ABC transport (periplasm) (DAPabcpp)
   ATP [cytoplasm] + H2O [cytoplasm] + meso-2,6-Diaminoheptanedioate [periplasm] -> H+ [cytoplasm] + meso-2,6-Diaminoheptanedioate [cytoplasm] + Phosphate [cytoplasm] + ADP [cytoplasm]

70. phosphatidylglycerophosphate transport via ABC system (n-C18:1, periplasm) (PGP181abcpp)
   ATP [cytoplasm] + H2O [cytoplasm] + Phosphatidylglycerophosphate (dioctadec-11-enoyl, n-C18:1) [cytoplasm] -> H+ [cytoplasm] + Phosphatidylglycerophosphate (dioctadec-11-enoyl, n-C18:1) [periplasm] + Phosphate [cytoplasm] + ADP [cytoplasm]
   Genes: msbA [b0914]

71. D-Glucosamine 6-phosphate transport via phosphate antiport (periplasm) (GAM6Pt6_2pp)
   2 Phosphate [cytoplasm] + D-Glucosamine 6-phosphate [periplasm] -> D-Glucosamine 6-phosphate [cytoplasm] + 2 Phosphate [periplasm]
   Genes: uhpT [b3666]

72. phosphatidylglycerol transport via ABC system (n-C16:1, periplasm) (PG161abcpp)
   ATP [cytoplasm] + H2O [cytoplasm] + Phosphatidylglycerol (dihexadec-9-enoyl, n-C16:1) [cytoplasm] -> H+ [cytoplasm] + Phosphatidylglycerol (dihexadec-9-enoyl, n-C16:1) [periplasm] + Phosphate [cytoplasm] + ADP [cytoplasm]
   Genes: msbA [b0914]

73. 2-Acyl-sn-glycero-3-phosphatidate (n-C18:1) transporter via facilitated diffusion (periplasm) (2AGPA181tipp)
   2-octadec-11-enoyl-sn-glycerol 3-phosphate [periplasm] -> 2-octadec-11-enoyl-sn-glycerol 3-phosphate [cytoplasm]
   Genes: lplT [b2835]

74. 1,2 diacylglycerol transport via flipping (periplasm to cytoplasm, n-C14:1) (12DGR141tipp)
   1,2-Diacyl-sn-glycerol (ditetradec-7-enoyl, n-C14:1) [periplasm] -> 1,2-Diacyl-sn-glycerol (ditetradec-7-enoyl, n-C14:1) [cytoplasm]

75. D-galactonate transport via proton symport (periplasm) (GALCTNt2pp)
   D-Galactonate [periplasm] + H+ [periplasm] -> H+ [cytoplasm] + D-Galactonate [cytoplasm]
   Genes: dgoT [b3691]

76. choline transport via proton symport (periplasm) (CHLt2pp)
   Choline [periplasm] + H+ [periplasm] -> H+ [cytoplasm] + Choline [cytoplasm]
   Genes: betT [b0314] or yeaV [b1801]

77. mannitol transport via PEP:Pyr PTS (periplasm) (MNLptspp)
   D-Mannitol [periplasm] + Phosphoenolpyruvate [cytoplasm] -> Pyruvate [cytoplasm] + D-Mannitol 1-phosphate [cytoplasm]
   Genes: (mtlA [b3599] and ptsH [b2415]) and ptsI [b2416]

78. NMN permease (periplasm) (NMNPtpp)
   NMN [periplasm] -> NMN [cytoplasm]
   Genes: pnuC [b0751]

79. L-phenylalanine reversible transport via proton symport (periplasm) (PHEt2rpp)
   L-Phenylalanine [periplasm] + H+ [periplasm] <-> H+ [cytoplasm] + L-Phenylalanine [cytoplasm]
   Genes: (yddG [b1473] or aroP [b0112]) or pheP [b0576]

80. Glyceraldehyde facilitated diffusion (periplasm) (GLYALDtpp)
   D-Glyceraldehyde [periplasm] <-> D-Glyceraldehyde [cytoplasm]
   Genes: glpF [b3927]

81. phosphatidylglycerophosphate transport via ABC system (n-C16:1, periplasm) (PGP161abcpp)
   Phosphatidylglycerophosphate (dihexadec-9-enoyl, n-C16:1) [cytoplasm] + ATP [cytoplasm] + H2O [cytoplasm] -> H+ [cytoplasm] + Phosphatidylglycerophosphate (dihexadec-9-enoyl, n-C16:1) [periplasm] + Phosphate [cytoplasm] + ADP [cytoplasm]
   Genes: msbA [b0914]

82. Quinate transport (periplasm) (QUIN2tpp)
   Quinate [periplasm] <-> Quinate [cytoplasm]

83. butanesulfonate transport via ABC system (periplasm) (BUTSO3abcpp)
   ATP [cytoplasm] + H2O [cytoplasm] + butanesulfonate [periplasm] -> H+ [cytoplasm] + Phosphate [cytoplasm] + ADP [cytoplasm] + butanesulfonate [cytoplasm]
   Genes: ((ssuA [b0936] and ssuB [b0933]) and ssuC [b0934]) or ((tauA [b0365] and tauB [b0366]) and tauC [b0367])

84. taurine transport via ABC system (periplasm) (TAURabcpp), EC 3.6.3.36
   ATP [cytoplasm] + Taurine [periplasm] + H2O [cytoplasm] -> H+ [cytoplasm] + Taurine [cytoplasm] + Phosphate [cytoplasm] + ADP [cytoplasm]
   Genes: (tauA [b0365] and tauB [b0366]) and tauC [b0367]

85. phosphatidylethanolamine transport via ABC system (n-C12:0, periplasm) (PE120abcpp)
   ATP [cytoplasm] + H2O [cytoplasm] + phosphatidylethanolamine (didodecanoyl, n-C12:0) [cytoplasm] -> H+ [cytoplasm] + Phosphate [cytoplasm] + phosphatidylethanolamine (didodecanoyl, n-C12:0) [periplasm] + ADP [cytoplasm]
   Genes: msbA [b0914]

86. L-carnitine outward transport (H+ antiport) (CRNt2rpp)
   L-Carnitine [periplasm] + H+ [periplasm] <-> H+ [cytoplasm] + L-Carnitine [cytoplasm]
   Genes: proP [b4111]

87. O-Acetyl-L-serine export via facilitated transport (ACSERtpp)
   O-Acetyl-L-serine [cytoplasm] -> O-Acetyl-L-serine [periplasm]
   Genes: eamB [b2578] or eamA [b1533]

88. Mannose-6-phosphate transport via phosphate antiport (periplasm) (MAN6Pt6_2pp)
   D-Mannose 6-phosphate [periplasm] + 2 Phosphate [cytoplasm] -> 2 Phosphate [periplasm] + D-Mannose 6-phosphate [cytoplasm]
   Genes: uhpT [b3666]

89. D-mannose transport via PEP:Pyr PTS (periplasm) (MANptspp)
   D-Mannose [periplasm] + Phosphoenolpyruvate [cytoplasm] -> Pyruvate [cytoplasm] + D-Mannose 6-phosphate [cytoplasm]
   Genes: (((manX [b1817] and manY [b1818]) and manZ [b1819]) and ptsH [b2415]) and ptsI [b2416]

90. phosphatidylglycerophosphate transport via ABC system (n-C14:1, periplasm) (PGP141abcpp)
   Phosphatidylglycerophosphate (ditetradec-7-enoyl, n-C14:1) [cytoplasm] + ATP [cytoplasm] + H2O [cytoplasm] -> H+ [cytoplasm] + Phosphatidylglycerophosphate (ditetradec-7-enoyl, n-C14:1) [periplasm] + Phosphate [cytoplasm] + ADP [cytoplasm]
   Genes: msbA [b0914]

91. 2-Acyl-sn-glycero-3-phosphoethanolamine (n-C16:0) transporter via facilitated diffusion (periplasm) (2AGPE160tipp)
   2-Acyl-sn-glycero-3-phosphoethanolamine (n-C16:0) [periplasm] -> 2-Acyl-sn-glycero-3-phosphoethanolamine (n-C16:0) [cytoplasm]
   Genes: lplT [b2835]

92. L-asparagine reversible transport via proton symport (periplasm) (ASNt2rpp)
   L-Asparagine [periplasm] + H+ [periplasm] <-> H+ [cytoplasm] + L-Asparagine [cytoplasm]
   Genes: ansP [b1453]

93. D-xylose transport in via proton symport (periplasm) (XYLt2pp)
   D-Xylose [periplasm] + H+ [periplasm] -> H+ [cytoplasm] + D-Xylose [cytoplasm]
   Genes: xylE [b4031]

94. putrescine transport in via proton symport (PTRCt2pp)
   Putrescine [periplasm] + H+ [periplasm] -> H+ [cytoplasm] + Putrescine [cytoplasm]
   Genes: puuP [b1296] or potE [b0692]

95. putrescine/ornithine antiporter (periplasm) (PTRCORNt7pp)
   Ornithine [cytoplasm] + Putrescine [periplasm] <-> Ornithine [periplasm] + Putrescine [cytoplasm]
   Genes: potE [b0692]

96. ornithine transport via ABC system (periplasm) (ORNabcpp), EC 3.6.3.21
   ATP [cytoplasm] + Ornithine [periplasm] + H2O [cytoplasm] -> Ornithine [cytoplasm] + H+ [cytoplasm] + Phosphate [cytoplasm] + ADP [cytoplasm]
   Genes: ((argT [b2310] and hisM [b2307]) and hisP [b2306]) and hisQ [b2308]

97. arginine/ornithine antiporter (periplasm) (ARGORNt7pp)
   Ornithine [cytoplasm] + L-Arginine [periplasm] <-> L-Arginine [cytoplasm] + Ornithine [periplasm]
   Genes: ydgI [b1605]

98. Arginine/agmatine antiport (periplasm) (ARGAGMt7pp)
   L-Arginine [periplasm] + Agmatine [cytoplasm] <-> Agmatine [periplasm] + L-Arginine [cytoplasm]
   Genes: adiC [b4115]

99. L-arginine transport out via proton antiport (cytoplasm to periplasm) (ARGt3pp)
   L-Arginine [cytoplasm] + H+ [periplasm] -> H+ [cytoplasm] + L-Arginine [periplasm]
   Genes: argO [b2923]

100. L-arginine transport via ABC system (periplasm) (ARGabcpp), EC 3.6.3.21
   L-Arginine [periplasm] + ATP [cytoplasm] + H2O [cytoplasm] -> H+ [cytoplasm] + L-Arginine [cytoplasm] + Phosphate [cytoplasm] + ADP [cytoplasm]
   Genes: (((argT [b2310] and hisM [b2307]) and hisP [b2306]) and hisQ [b2308]) or ((((artI [b0863] and artJ [b0860]) and artM [b0861]) and artP [b0864]) and artQ [b0862])

101. cytosine transport in via proton symport (periplasm) (CSNt2pp)
   Cytosine [periplasm] + H+ [periplasm] -> H+ [cytoplasm] + Cytosine [cytoplasm]
   Genes: codB [b0336]

102. N-Acetyl-D-glucosamine transport via PEP:Pyr PTS  (periplasm) (ACGAptspp)
   N-Acetyl-D-glucosamine [periplasm] + Phosphoenolpyruvate [cytoplasm] -> N-Acetyl-D-glucosamine 6-phosphate [cytoplasm] + Pyruvate [cytoplasm]
   Genes: (((crr [b2417] and ptsG [b1101]) and ptsH [b2415]) and ptsI [b2416]) or ((nagE [b0679] and ptsH [b2415]) and ptsI [b2416])

103. Fumarate transport via proton symport (2 H) (periplasm) (FUMt2_2pp)
   Fumarate [periplasm] + 2 H+ [periplasm] -> Fumarate [cytoplasm] + 2 H+ [cytoplasm]
   Genes: dctA [b3528]

104. L-methionine transport via ABC system (periplasm) (METabcpp)
   ATP [cytoplasm] + H2O [cytoplasm] + L-Methionine [periplasm] -> L-Methionine [cytoplasm] + H+ [cytoplasm] + Phosphate [cytoplasm] + ADP [cytoplasm]
   Genes: (metI [b0198] and metN [b0199]) and metQ [b0197]

105. L-asparate transport via proton symport (3 H) (periplasm) (ASPt2_3pp)
   L-Aspartate [periplasm] + 3 H+ [periplasm] -> 3 H+ [cytoplasm] + L-Aspartate [cytoplasm]
   Genes: dcuA [b4138] or dcuB [b4123]

106. inosine transport in via proton symport (periplasm) (INSt2pp)
   Inosine [periplasm] + H+ [periplasm] -> H+ [cytoplasm] + Inosine [cytoplasm]
   Genes: nupG [b2964]

107. inosine transport in via proton symport, reversible (periplasm) (INSt2rpp)
   Inosine [periplasm] + H+ [periplasm] <-> H+ [cytoplasm] + Inosine [cytoplasm]
   Genes: xapB [b2406]

108. CO2 transporter via diffusion (periplasm) (CO2tpp)
   CO2 [periplasm] <-> CO2 [cytoplasm]
   Genes: none (spontaneous)

109. phosphatidylglycerol transport via ABC system (n-C16:0, periplasm) (PG160abcpp)
   ATP [cytoplasm] + H2O [cytoplasm] + Phosphatidylglycerol (dihexadecanoyl, n-C16:0) [cytoplasm] -> H+ [cytoplasm] + Phosphate [cytoplasm] + ADP [cytoplasm] + Phosphatidylglycerol (dihexadecanoyl, n-C16:0) [periplasm]
   Genes: msbA [b0914]

110. enterochelin transport (secretion) (FEENTERtpp)
   Enterochelin [cytoplasm] + H+ [periplasm] -> H+ [cytoplasm] + Enterochelin [periplasm]
   Genes: entS [b0591]

111. aerobactin transport via ABC system (periplasm) (ARBTNabcpp)
   Aerobactin [periplasm] + ATP [cytoplasm] + H2O [cytoplasm] -> H+ [cytoplasm] + Aerobactin [cytoplasm] + Phosphate [cytoplasm] + ADP [cytoplasm]
   Genes: (fhuB [b0153] and fhuC [b0151]) and fhuD [b0152]

112. sucrose transport via PEP:Pyr  (periplasm) (SUCptspp)
   Sucrose [periplasm] + Phosphoenolpyruvate [cytoplasm] -> Pyruvate [cytoplasm] + Sucrose 6-phosphate [cytoplasm]
   Genes: ((crr [b2417] and murP [b2429]) and ptsH [b2415]) and ptsI [b2416]